Y_pseudotuberculosis (behzadk/ParaGEM): genome-scale metabolic model of an organism or community that the file does not name
File Y_pseudotuberculosis.xml in the GitHub repository behzadk/ParaGEM.

The model has 2275 reactions, 1564 metabolites and 1185 genes. Metabolites by compartment: cytosol 856, periplasm 400, extracellular space 308.
The model file names no subsystems; reactions are grouped by the subsystem or pathway that their identifiers have in BiGG, VMH, KEGG or MetaCyc, so a group may be only a fragment of its pathway.

Subsystems (reactions, genes):
- Exchange and demand reactions: 303, 0
- Transport, Inner Membrane: 267, 202
- Transport, Outer Membrane Porin: 252, 13
- Glycerophospholipid metabolism: 198, 25
- Cofactor and Prosthetic Group Biosynthesis: 162, 163
- Nucleotide Salvage Pathway: 122, 74
- Cell Envelope Biosynthesis: 118, 51
- Alternate Carbon Metabolism: 114, 105
- Transport: 61, 71
- Inorganic Ion Transport and Metabolism: 59, 59
- Lipopolysaccharide Biosynthesis / Recycling: 57, 40
- Membrane Lipid Metabolism: 51, 22
- Arginine and proline metabolism: 40, 41
- Transport, Outer Membrane: 36, 20
- Oxidative Phosphorylation: 33, 55
- Murein Recycling: 31, 33
- Transport, extracellular: 31, 22
- Purine and Pyrimidine Biosynthesis: 24, 22
- Glycolysis / Gluconeogenesis: 21, 33
- Tyrosine, Tryptophan, and Phenylalanine Metabolism: 20, 27
- Valine, leucine, and isoleucine metabolism: 16, 18
- Reactions with no subsystem: 16, 17
- Histidine metabolism: 15, 14
- Threonine and Lysine Metabolism: 14, 15
- Pyruvate metabolism: 13, 16
- Cysteine Metabolism: 13, 28
- Methionine Metabolism: 12, 15
- Glycine and Serine Metabolism: 12, 14
- Murein Biosynthesis: 12, 10
- Citric Acid Cycle: 11, 16
- Pentose phosphate pathway: 11, 14
- Nitrogen metabolism: 9, 6
- Alanine and Aspartate Metabolism: 9, 12
- Folate Metabolism: 9, 10
- 4 hydroxyphenylacetate catabolism: 8, 7
- Anaplerotic Reactions: 8, 8
- Methylglyoxal Metabolism: 5, 11
- Carbohydrates and related molecules: 5, 2
- Glutamate metabolism: 5, 8
- NAD Metabolism: 4, 2
- Glycerolipid metabolism: 3, 4
- Sulfur metabolism: 3, 3
- Glycine, serine and threonine metabolism: 3, 1
- Aromatic Acid Breakdown: 2, 5
- Alternate Carbon and Nitrogen source, Amines and Polyamines Metabolism: 2, 2
- Butanoate metabolism: 2, 3
- Nucleotides: 2, 1
- Fructose and mannose metabolism: 2, 3
- Glyoxylate Metabolism: 2, 2
- Putative Transporters: 2, 1
- Biomass and maintenance functions: 2, 3
- Gluconeogenesis: 2, 0
- Respiration: 2, 1
- Amino Acid Metabolism: 2, 1
- Aromatic Compound degradation: 2, 1
- Glycine, serine, alanine, and threonine metabolism: 2, 2
- Urea cycle and metabolism of amino groups: 1, 1
- Vitamins and Cofactor Biosynthesis: 1, 1
- Thiamine metabolism: 1, 0
- Starch and sucrose metabolism: 1, 1
- Other Amino Acid Metabolism: 1, 3
- Fatty acid activation: 1, 1
- Wood Ljungadhl Pathway: 1, 1
- Energy Metabolism: 1, 0
- Glyoxylate and dicarboxylate metabolism: 1, 1
- Calvin cycle/Pentose phosphate pathway: 1, 1
- Glutathione metabolism: 1, 1
- Tyrosine metabolism: 1, 2
- Terpenoid backbone biosynthesis: 1, 0
- Central Metabolism: 1, 2
- Fatty Acid Metabolism: 1, 1
- Nucleotide Metabolism: 1, 1
- Inositol phosphate metabolism: 1, 0
- 1 2 Propanediol Catabolism: 1, 0
- Inositol Metabolism: 1, 1
- Other: 1, 0
- Pyrimidine metabolism: 1, 2
- Nitrite metabolism: 1, 1
- TCA cycle: 1, 1
- Vitamin B6 metabolism: 1, 1
- Galactose metabolism: 1, 1
- Pentose and glucuronate interconversions: 1, 1
- Secondary transporters: 1, 1
- Oxidoreduction of electron transfer metabolites: 1, 1
- SUCC transport: 1, 1
- FUM transport: 1, 1
- Phosphate and sulfur: 1, 1
- Cofactor and Prosthetic Group Metabolism: 1, 4
- Tryptophan metabolism: 1, 4

Biomass reaction Biomass reaction: 0.00022315 10-Formyltetrahydrofolate [cytosol] + 0.514035 L-Alanine [cytosol] + 0.00022315 S-Adenosyl-L-methionine [cytosol] + 0.295991 L-Arginine [cytosol] + 0.241217 L-Asparagine [cytosol] + 0.241217 L-Aspartate [cytosol] + 54.1613 ATP [cytosol] + 0.00520851 Calcium [cytosol] + 0.00520851 Chloride [cytosol] + 0.000576388 Coenzyme A [cytosol] + 0.000100067 Co2+ [cytosol] + 0.133598 CTP [cytosol] + 0.000709478 Cu2+ [cytosol] + 0.0916417 L-Cysteine [cytosol] + 0.0261836 DATP [cytosol] + 0.0270352 DCTP [cytosol] + 0.0270352 DGTP [cytosol] + 0.0261836 DTTP [cytosol] + 0.00022315 Flavin adenine dinucleotide oxidized [cytosol] + 0.00671952 Fe2+ [cytosol] + 0.00781326 Fe3+ [cytosol] + 0.263337 L-Glutamine [cytosol] + 0.263337 L-Glutamate [cytosol] + 0.613051 Glycine [cytosol] + 0.215241 GTP [cytosol] + 48.6343 H2O [cytosol] + 0.0948018 L-Histidine [cytosol] + 0.290725 L-Isoleucine [cytosol] + 0.195325 Potassium [cytosol] + 0.0194691 KDO(2)-lipid IV(A) [periplasm] + 0.450835 L-Leucine [cytosol] + 0.343392 L-Lysine [cytosol] + 0.15379 L-Methionine [cytosol] + 0.00868085 Magnesium [cytosol] + 0.00022315 5,10-Methylenetetrahydrofolate [cytosol] + 0.000691466 Mn2+ [cytosol] + 0.000100067 Menaquinol 8 [cytosol] + 0.0139034 Two disacharide linked murein units, pentapeptide crosslinked tetrapeptide (A2pm->D-ala) (middle of chain) [periplasm] + 0.00183223 Nicotinamide adenine dinucleotide [cytosol] + 0.000447301 Nicotinamide adenine dinucleotide phosphate [cytosol] + 0.01788 Phosphatidylethanolamine (dihexadecanoyl, n-C16:0) [cytosol] + 0.045977 Phosphatidylethanolamine (dihexadecanoyl, n-C16:0) [periplasm] + 0.0541905 Phosphatidylethanolamine (dihexadec-9enoyl, n-C16:1) [cytosol] + 0.0210742 Phosphatidylethanolamine (dihexadec-9enoyl, n-C16:1) [periplasm] + 0.18539 L-Phenylalanine [cytosol] + 0.00022315 Protoheme [cytosol] + 0.221204 L-Proline [cytosol] + 0.00022315 Pyridoxal 5'-phosphate [cytosol] + 0.00022315 Riboflavin [cytosol] + 0.215937 L-Serine [cytosol] + 0.00022315 Siroheme [cytosol] + 0.00434092 Sulfate [cytosol] + 0.00022315 5,6,7,8-Tetrahydrofolate [cytosol] + 0.00022315 Thiamine diphosphate [cytosol] + 0.253858 L-Threonine [cytosol] + 0.0568813 L-Tryptophan [cytosol] + 0.137989 L-Tyrosine [cytosol] + 0.144201 UTP [cytosol] + 0.423447 L-Valine [cytosol] + 0.00034123 Zinc [cytosol] => 53.9864 ADP [cytosol] + 53.9864 H+ [cytosol] + 53.982 Phosphate [cytosol] + 0.774424 Diphosphate [cytosol]